One subsystem of faecalibacterium_taiwanense (brovolia/bacmodel), a genome-scale metabolic model of Faecalibacterium taiwanense: 13 reactions and 4 genes.

- H2O + NAD + IMP <=> H+ + NADH + XMP in the cytosol. IMP:NAD+ oxidoreductase (EC 1.1.1.205), encoded by scaffold2_size492260_432. KEGG R01130; MetaNetX MNXR100830.
- Phosphate + Adenosine <=> Adenine + Ribose 1-phosphate in the cytosol. Adenosine:phosphate alpha-D-ribosyltransferase (EC 2.4.2.1), encoded by scaffold2_size492260_137 or scaffold2_size492260_248. KEGG R01561; MetaNetX MNXR103343.
- Phosphate + Deoxyadenosine <=> Adenine + deoxyribose-1-phosphate in the cytosol. Deoxyadenosine:orthophosphate ribosyltransferase (EC 2.4.2.1), encoded by scaffold2_size492260_137 or scaffold2_size492260_248. KEGG R02557; MetaNetX MNXR103344.
- Phosphate + Deoxyguanosine <=> Guanine + deoxyribose-1-phosphate in the cytosol. Deoxyguanosine:orthophosphate ribosyltransferase (EC 2.4.2.2, 2.4.2.4), encoded by scaffold2_size492260_137 or scaffold2_size492260_248 or scaffold2_size492260_254. KEGG R01969; MetaNetX MNXR103346.
- Phosphate + Guanosine <=> Ribose 1-phosphate + Guanine in the cytosol. guanosine:phosphate alpha-D-ribosyltransferase (EC 2.4.2.1), encoded by scaffold2_size492260_137 or scaffold2_size492260_248. KEGG R02147; MetaNetX MNXR103345.
- Phosphate + Inosine <=> Ribose 1-phosphate + HYXN in the cytosol. inosine:phosphate alpha-D-ribosyltransferase (EC 2.4.2.1), encoded by scaffold2_size492260_137 or scaffold2_size492260_248. KEGG R01863; MetaNetX MNXR103347.
- Phosphate + Deoxyinosine <=> HYXN + deoxyribose-1-phosphate in the cytosol. Deoxyinosine:orthophosphate ribosyltransferase (EC 2.4.2.2, 2.4.2.4), encoded by scaffold2_size492260_137 or scaffold2_size492260_248 or scaffold2_size492260_254. KEGG R02748; MetaNetX MNXR103348.
- Phosphate + Deoxyuridine <=> Uracil + deoxyribose-1-phosphate in the cytosol. deoxyuridine:orthophosphate 2-deoxy-D-ribosyltransferase (EC 2.4.2.2, 2.4.2.4), encoded by scaffold2_size492260_137 or scaffold2_size492260_248 or scaffold2_size492260_254. KEGG R02484; MetaNetX MNXR97818.
- Phosphate + Nebularine <=> Ribose 1-phosphate + Purine in the cytosol. purine-nucleoside:phosphate ribosyltransferase (EC 2.4.2.1), encoded by scaffold2_size492260_137 or scaffold2_size492260_248. KEGG R08368; MetaNetX MNXR103350.
- Phosphate + N-Ribosylnicotinamide => H+ + Ribose 1-phosphate + Nicotinamide in the cytosol. N-Ribosylnicotinamide:orthophosphate ribosyltransferase (EC 2.4.2.1), encoded by scaffold2_size492260_137 or scaffold2_size492260_248. KEGG R02294; MetaNetX MNXR103048.
- Phosphate + Nicotinate D-ribonucleoside => H+ + Ribose 1-phosphate + Niacin in the cytosol. Nicotinate D-ribonucleoside:orthophosphate ribosyltransferase (EC 2.4.2.1), encoded by scaffold2_size492260_137 or scaffold2_size492260_248. KEGG R02295; MetaNetX MNXR102011.
- Phosphate + Xanthosine => Ribose 1-phosphate + XAN in the cytosol. Xanthosine:orthophosphate ribosyltransferase (EC 2.4.2.1), encoded by scaffold2_size492260_137 or scaffold2_size492260_248. KEGG R02297; MetaNetX MNXR103349.
- H2O + NAD + 6-Thioinosine 5'-monophosphate <=> H+ + NADH + 6-Thioxanthine 5'-monophosphate in the cytosol. 6-thioinosine 5'-monophosphate:NAD+ oxidoreductase (EC 1.1.1.205), encoded by scaffold2_size492260_432. KEGG R08240; MetaNetX MNXR95106.

Subsystem: inosine 5'-phosphate degradation